One subsystem of cvulgaris_SEED_model (BioSystemsUM/merlinv4_paper), a genome-scale metabolic model of an organism or community that the file does not name: 3 reactions and 4 genes.
The model file names no subsystems; reactions are grouped by the subsystem or pathway that their identifiers have in BiGG, VMH, KEGG or MetaCyc, so a group may be only a fragment of its pathway.

1. octanoyl CoA ligase d0, EC 6.2.1.3
   ATP + CoA + octanoate → PPi + AMP + H+ + Octanoyl-CoA  (stroma_0)
   Genes: maker_Scaffold_1198-augustus-gene-0.22-mRNA-1 or augustus_masked_Scaffold_1561-abinit-gene-0.1-mRNA-1 or maker_Scaffold_255-augustus-gene-0.122-mRNA-1 or maker_Scaffold_1111-augustus-gene-0.38-mRNA-1

2. octanoyl CoA ligase r0, EC 6.2.1.3
   ATP + CoA + octanoate → PPi + AMP + H+ + Octanoyl-CoA  (endoplasmic_Reticulum_0)
   Genes: augustus_masked_Scaffold_1561-abinit-gene-0.1-mRNA-1 or maker_Scaffold_1111-augustus-gene-0.38-mRNA-1 or maker_Scaffold_255-augustus-gene-0.122-mRNA-1 or maker_Scaffold_1198-augustus-gene-0.22-mRNA-1

3. octanoyl CoA ligase x0, EC 6.2.1.3
   ATP + CoA + octanoate → PPi + AMP + H+ + Octanoyl-CoA  (peroxisome_0)
   Genes: augustus_masked_Scaffold_1561-abinit-gene-0.1-mRNA-1 or maker_Scaffold_255-augustus-gene-0.122-mRNA-1 or maker_Scaffold_1111-augustus-gene-0.38-mRNA-1 or maker_Scaffold_1198-augustus-gene-0.22-mRNA-1

Subsystem: octane oxidation